AGORA2 Salmonella enterica subsp enterica serovar Enteritidis str 629164 26: Vitamin B2 metabolism
Organism: Salmonella enterica subsp enterica serovar Enteritidis str 629164 26
13 reactions and 13 genes.

reaction | equation | compartment | EC | gene rule | PMID
DB4PS: 3,4-Dihydroxy-2-butanone-4-phosphate synthase | D-ribulose 5-phosphate(2-) → 3,4-dihydroxy-2-butanone 4-phosphate + Formate + H+ | cytosol | 4.1.99.12 | 910416.3.4438_6.peg | -
RBFSa: riboflavin synthase | 4-(1-D-Ribitylamino)-5-aminouracil + 3,4-dihydroxy-2-butanone 4-phosphate → 6,7-Dimethyl-8-(1-D-ribityl)lumazine + 2 H2O + phosphate | cytosol | 2.5.1.9 | 910416.3.3491_8.peg | -
RBFSb: riboflavin synthase | 2 6,7-Dimethyl-8-(1-D-ribityl)lumazine → 4-(1-D-Ribitylamino)-5-aminouracil + Riboflavin | cytosol | 2.5.1.9 | 910416.3.1149_10.peg | -
RBFK: Riboflavin Kinase | ATP + Riboflavin → ADP + FMN + H+ | cytosol | 2.7.1.26 | 910416.3.1646_19_17.peg | -
FMNAT: FMN Adenylyltransferase | ATP + FMN + H+ → FAD + Diphosphate | cytosol | 2.7.7.2 | 910416.3.1646_19_17.peg | -
DHPPDA2: diaminohydroxyphosphoribosylaminopryrimidine deaminase (25drapp) | 2,5-Diamino-6-(ribosylamino)-4-(3H)-pyrimidinone 5-phosphate + H2O + H+ → 5-Amino-6-(5-phosphoribosylamino)uracil + Ammonium | cytosol | 3.5.4.26 | 910416.3.3490_2_5.peg | -
APRAUR: 5-amino-6-(5-phosphoribosylamino)uracil reductase | 5-Amino-6-(5-phosphoribosylamino)uracil + H+ + NADPH → 5-Amino-6-(5-phosphoribitylamino)uracil + NADP+ | cytosol | 1.1.1.193 | 910416.3.3490_2_5.peg | -
PMDPHT: pyrimidine phosphatase | 5-Amino-6-(5-phosphoribitylamino)uracil + H2O → 4-(1-D-Ribitylamino)-5-aminouracil + phosphate | cytosol | 3.1.3.- | - | -
FERO: Ferroxidase | 4 Fe2+ + 4 H+ + O2 → 4 Fe3+ + 2 H2O | cytosol | 1.16.3.1 | SEEE6426_RS25200 | -
GTPCII: GTP cyclohydrolase II | GTP + 3 H2O → 2,5-Diamino-6-hydroxy-4-(5-phosphoribosylamino)-pyrimidine + Formate + 2 H+ + Diphosphate | cytosol | 3.5.4.25 | 910416.3.2299.peg | -
DHPPDA: diaminohydroxyphosphoribosylaminopyrimidine deaminase | 2,5-Diamino-6-hydroxy-4-(5-phosphoribosylamino)-pyrimidine + H2O + H+ → 5-Amino-6-(5-phosphoribosylamino)uracil + Ammonium | cytosol | 3.5.4.26 | SEEE6426_RS39625 and SEEE6426_RS39625 | -
GTPDPK: GTP diphosphokinase | ATP + GTP → AMP + Guanosine 3-diphosphate 5-triphosphate + H+ | cytosol | 2.7.6.5 | SEEE6426_RS42905 or SEEE6426_RS41890 | -
NTD5_a: 5-Nucleotidase (dTMP) | H2O + NMN → phosphate + N-Ribosylnicotinamide | cytosol | 3.1.3.35, 3.1.3.5, 3.1.3.89 | (SEEE6426_RS31000 or SEEE6426_RS38355) or SEEE6426_RS29215 | -

Genes: 910416.3.3490_2_5.peg, 910416.3.4438_6.peg, SEEE6426_RS39625, SEEE6426_RS25200, 910416.3.1646_19_17.peg, 910416.3.2299.peg, SEEE6426_RS42905, SEEE6426_RS41890, SEEE6426_RS31000, SEEE6426_RS38355, SEEE6426_RS29215, 910416.3.3491_8.peg, 910416.3.1149_10.peg